Methionine and cysteine metabolism in Eubacterium saphenum ATCC 49989
Subsystem of Eubacterium saphenum ATCC 49989 (cgj-tang/MAMBO_MCMC_run), a genome-scale metabolic model of Eubacterium saphenum ATCC 49989. It holds 5 reactions and 4 genes.
The model file names no subsystems; reactions are grouped by the subsystem or pathway that their identifiers have in BiGG, VMH, KEGG or MetaCyc, so a group may be only a fragment of its pathway.

1. adenosylhomocysteinase, EC 3.3.1.1
   S-Adenosyl-L-homocysteine + H2O <=> Adenosine + L-homocysteine  (cytosol)
   Genes: g.2572.peg.133 [g30]

2. 5-MethyltetrahydrofolateL-homocysteine S-methyltransferase, EC 2.1.1.13
   5-Methyltetrahydrofolate + L-homocysteine <=> H+ + L-methionine + 5,6,7,8-Tetrahydrofolate  (cytosol)
   Genes: Unknown [g3]

3. ribosylhomocysteinase, EC 4.4.1.21
   H2O + S-Ribosyl-L-homocysteine => L-homocysteine + D-ribose  (cytosol)

4. Serine acetyltransferase (EC 2.3.1.30)
   Acetyl-CoA + L-serine => O-Acetyl-L-serine + CoA  (cytosol)
   Genes: 592031.3.peg.751 [g227]

5. cysteine synthase (Thiosulfate), EC 2.5.1.47
   O-Acetyl-L-serine + Reduced thioredoxin + thiosulfate(2-) <=> acetate + L-cysteine + H+ + Sulfite + Oxidized thioredoxin  (cytosol)
   Genes: 592031.3.peg.720 [g83]

Genes: g.2572.peg.133, 592031.3.peg.720, Unknown, 592031.3.peg.751